Novobiocin biosynthesis in Bartonella bacilliformis (strain ATCC 35685 / KC583)
Subsystem of Path2Models BMID000000140316, a genome-scale metabolic model of Bartonella bacilliformis (strain ATCC 35685 / KC583). It holds 1 reaction and 1 gene.
The model assigns no subsystems; reactions are grouped by the KEGG pathway of their KEGG reaction, so a group may be only a fragment of its pathway. Arrows are two-way because the pipeline did not curate directions.

reaction | equation | compartment | EC | gene rule | PMID
MNXR32524_i: L-tyrosine:2-oxoglutarate aminotransferase | 2-oxoglutarate + L-tyrosine zwitterion <-> 3-(4-hydroxyphenyl)pyruvate + L-glutamate | intracellular | 2.6.1.1, 2.6.1.5, 2.6.1.57, 2.6.1.9 | BARBAKC583_RS04725 [BARBAKC583_0979] | -